Exchange and demand reactions in an organism or community that the file does not name
Subsystem of SRR9205621.asm1 (Gibbons-Lab/2021_microbiome_course_data), a genome-scale metabolic model of an organism or community that the file does not name. It holds 197 reactions.

Boundary reactions, cytosol, leaves the system: 2-Octaprenyl-6-hydroxyphenol; 4-Hydroxy-benzyl alcohol.

Boundary reactions, extracellular space, both ways: (S)-Propane-1,2-diol; 1,4-alpha-D-glucan; N 2 methyl 3 5 dinitrophenyl 4 methyl 3 5 dinitroaniline; 2 methylpropanoic acid; D-Glycerate 2-phosphate; N N bis 3 5 dinitrotolyl amine; 3 AMP; 3 CMP; Guanosine 3 phosphate; 3 methylbutanoic acid; 3-Phospho-D-glycerate; 3 UMP; 4-Aminobutanoate; 4-Aminobenzoate; Trans 4 Hydroxy L proline; L-alanine-D-glutamate-meso-2,6-diaminoheptanedioate; L-alanine-L-glutamate; Alpha L Arabinan; 3 Hydroxypentanoic acid; D-Arabitol; Acetaldehyde; N-Acetyl-D-glucosamine; N-Acetyl-L-glutamate; N-Acetyl-D-mannosamine; N-Acetylmuramate; R Acetoin; 2-Oxoglutarate; D-Alanine; L-Alanine; Alginate 5 units of D mannuronate completelly acetylated; Allantoin; N-Acetyl-D-glucosamine(anhydrous)N-Acetylmuramic acid; L-Arabinose; Alpha-L-Arabinan (3 subunits); Arbutin 6-phosphate; Arbutin; L-Arginine; L-Asparagine; L-Aspartate; Benzoate; Calcium; L-Carnosine; Cellobiose; Choline; Citrate; Chloride; CO2; Co2+; Copper; L-Cysteine; Deoxyadenosine; Decanoate (n-C10:0); Deoxycytidine; Deoxyguanosine; Dihydroxyacetone; Diacetyl; Deoxyinosine; Deoxyuridine; Enterochelin; Ethanolamine; D-Fructose 6-phosphate; Formaldehyde; Fe2+; Iron (Fe3+); Fe(III)dicitrate; Ferrypyoverdine P putida KT2440 specific; Fe-enterobactin; Folate; Formate; D-Fructose; Sn-Glycero-3-phosphocholine; Glycerophosphoglycerol; Glycerophosphoserine; D-Glucose 6-phosphate; Beta D-Galactose; D-Galactose; Galactitol; D-Galacturonate; D-Glucosamine 6-phosphate; D-Glucosamine; Glycolaldehyde; D-Glucose; D-Glucuronate; L-Glutamine; L-Glutamate; Beta-1,3/1,4-glucan (Barley, n=4, Glc beta1->3,4 Glc); Beta-1,3/1,4-glucan (Barley, n=6, Glc beta1->3,4 Glc); Glycine; D-Glyceraldehyde; Glycine betaine; Glycerol 3-phosphate; Glycerol; Reduced glutathione; Guanine; Hydrogen peroxide; H2O; Hydrogen sulfide; H+; L-Histidine; Hexanoate (n-C6:0); Isobutanol; L-Isoleucine; Indole; Myo-Inositol; Inosine; Iron bound extracellular staphyloferrin A; Iron bound extracellular staphyloferrin B; Potassium; L-Lactate; Lactose; L-Leucine; Laminaribiose; L-Lysine; L-Lyxose; M-Xylene; L-Malate; Maltose; D-Mannose 6-phosphate; D-Mannose; Mannotriose (beta-1,4); Melibiose; Methanol; D-Methionine; L-Methionine; L Methionine S oxide; Magnesium; Manganese; D-Mannitol; Molybdate; Methanesulfonate; Nitrous oxide; Nicotinate; Nicotinamide; Ammonium; Nitrite; Nitrate; Nitric oxide; O2; Octadecenoate (n-C18:1); Octanoate (n-C8:0); Oxalate; P-methyltoluene; Phenylacetaldehyde; Phenylethyl alcohol; Phenethylamine; Phosphoenolpyruvate; L-Phenylalanine; Protoheme; Phosphate; Propanoyl phosphate.

Boundary reactions, extracellular space, both ways: Phosphonate; L-Proline; L-Prolinylglycine; O-Phospho-L-serine; Pentanoate; Putrescine; Pyoverdine P putida specific; Raffinose; L-Rhamnose; Salmochelin-S4; Salmochelin-S4-Fe-III; D-Sorbitol; D-Serine; L-Serine; Sulfite; Sulfate; Spermidine; Staphyloferrin A; Staphyloferrin B; Sucrose; D-tartrate; Tetrathionate; Thiamin; L-Threonine; L-Threonine O-3-phosphate; Thymine; Thymidine; 2 4 6 Trinitrotoluene; Toluene; Trehalose; L-Tryptophan; Thiosulfate; L-Tyrosine; Undecaprenyl diphosphate; Undecaprenyl phosphate; UDPglucose; Uracil; Urea; L-Valine; Xanthosine; Xylotriose; D-Xylose; Xylan (4 backbone units, 1 glcur side chain); Xylobiose; Zinc.